IAI1 (PaulineGHG/aucomana): genome-scale metabolic model of an organism or community that the file does not name (continued)
- L-threonine biosynthesis: 2, 3
- L-glutamate degradation VII (to butanoate): 2, 10
- D-glucosaminate degradation: 2, 55
- Entner-Doudoroff shunt: 2, 3
- 2-deoxy-D-glucose 6-phosphate degradation: 2, 1
- UDP-N-acetyl-D-galactosamine biosynthesis III: 2, 2
- methylglyoxal degradation V: 2, 3
- pyruvate fermentation to propanoate II (acrylate pathway): 2, 1
- (Kdo)2-lipid A biosynthesis I: 2, 2
- N-end rule pathway I (prokaryotic): 2, 1
- fatty acid biosynthesis initiation I: 2, 5
- crotonyl-CoA/ethylmalonyl-CoA/hydroxybutyryl-CoA cycle (engineered): 2, 3
- 1,5-anhydrofructose degradation: 2, 2
- beta-1,4-D-mannosyl-N-acetyl-D-glucosamine degradation: 2, 5
- D-mannose degradation I: 2, 54
- beta-(1,4)-mannan degradation: 2, 5
- propanoate fermentation to 2-methylbutanoate: 2, 3
- peptidoglycan biosynthesis I (meso-diaminopimelate containing): 2, 2
- NAD phosphorylation and transhydrogenation: 2, 3
- mitochondrial NADPH production (yeast): 2, 14
- NAD phosphorylation and dephosphorylation: 2, 3
- NADH to cytochrome bd oxidase electron transfer I: 2, 23
- NADH to cytochrome bo oxidase electron transfer I: 2, 23
- NAD salvage pathway III (to nicotinamide riboside): 2, 5
- CMP-N-acetylneuraminate biosynthesis I (eukaryotes): 2, 2
- nitrate reduction V (assimilatory): 2, 16
- hydroxymethylpyrimidine salvage: 2, 2
- superpathway of ornithine degradation: 2, 3
- L-arginine degradation I (arginase pathway): 2, 2
- methylgallate degradation: 2, 4
- protocatechuate degradation I (meta-cleavage pathway): 2, 4
- oxalate degradation II: 2, 2
- CO2 fixation into oxaloacetate (anaplerotic): 2, 5
- chitin biosynthesis: 2, 2
- L-cysteine biosynthesis IX (Trichomonas vaginalis): 2, 5
- phosphatidylglycerol biosynthesis II (non-plastidic): 2, 6
- cardiolipin biosynthesis II: 2, 6
- cardiolipin biosynthesis III: 2, 6
- phosphatidylglycerol biosynthesis I (plastidic): 2, 6
- L-phenylalanine degradation II (anaerobic): 2, 7
- phosphatidylethanolamine biosynthesis I: 2, 2
- starch degradation V: 2, 2
- phospholipases: 2, 3
- L-phenylalanine biosynthesis III (cytosolic, plants): 2, 3
- glutathione-glutaredoxin redox reactions: 2, 4
- pyruvate fermentation to acetate VI: 2, 3
- reductive monocarboxylic acid cycle: 2, 6
- pyruvate fermentation to acetate V: 2, 5
- L-sorbose degradation: 2, 2
- hydrogen to fumarate electron transfer: 2, 17
- glycerol-3-phosphate to fumarate electron transfer: 2, 8
- canavanine biosynthesis: 2, 3
- 4-chloronitrobenzene degradation: 2, 2
- L-phenylalanine degradation III: 2, 10
- phosphinothricin tripeptide biosynthesis: 2, 1
- phosalacine biosynthesis: 2, 1
- thymine degradation: 2, 2
- pyruvate to cytochrome bo oxidase electron transfer: 2, 6
- pyruvate to cytochrome bd oxidase electron transfer: 2, 6
- tRNA methylation (yeast): 2, 2
- two-component alkanesulfonate monooxygenase: 2, 7
- thiamine diphosphate biosynthesis II (Bacillus): 2, 2
- thiamine diphosphate biosynthesis I (E. coli): 2, 2
- selenate reduction: 2, 2
- NADH repair: 2, 0
- NADH repair (prokaryotes): 2, 0
- lipoate biosynthesis and incorporation III (Bacillus): 2, 2
- lipoate salvage II: 2, 1
- diacylglycerol and triacylglycerol biosynthesis: 2, 3
- L-phenylalanine degradation V: 2, 3
- ethylene biosynthesis II (microbes): 2, 1
- phospholipid remodeling (phosphatidylethanolamine, yeast): 2, 4
- ubiquinol-6 biosynthesis from 4-aminobenzoate (yeast): 2, 3
- dimethyl sulfide degradation II (oxidation): 2, 1
- L-methionine degradation II: 2, 0
- felinine and 3-methyl-3-sulfanylbutan-1-ol biosynthesis: 2, 0
- glutathione-mediated detoxification I: 2, 0
- 1,2-propanediol biosynthesis from lactate (engineered): 2, 1
- nitrate reduction IX (dissimilatory): 2, 18
- D-arginine degradation: 2, 1
- heme b biosynthesis IV (Gram-positive bacteria): 2, 2
- dissimilatory sulfate reduction I (to hydrogen sufide)): 2, 6
- homofuraneol biosynthesis: 2, 0
- cyanuric acid degradation I: 2, 2
- cyanuric acid degradation II: 2, 2
- sphingolipid biosynthesis (yeast): 2, 1
- ophthalmate biosynthesis: 2, 3
- NADPH repair (eukaryotes): 2, 0
- NADPH repair (prokaryotes): 2, 0
- bryostatin biosynthesis: 2, 1
- anandamide biosynthesis I: 2, 3
- fructosyllysine and glucosyllysine metabolism: 2, 1
- succinate to chytochrome c oxidase via cytochrome c6: 2, 10
- bis(guanylyl molybdopterin) cofactor sulfurylation: 2, 3
- pyruvate fermentation to acetate VIII: 2, 2
- long chain fatty acid ester synthesis (engineered): 2, 3
- trehalose biosynthesis II: 2, 2
- lipoate salvage I: 2, 1
- di-trans,poly-cis-undecaprenyl phosphate biosynthesis: 2, 6
- ubiquinol-6 biosynthesis from 4-hydroxybenzoate (eukaryotic): 2, 3
- ubiquinol-7 biosynthesis (eukaryotic): 2, 3
- ubiquinol-10 biosynthesis (eukaryotic): 2, 3
- bile acid biosynthesis, neutral pathway: 2, 1
- spermine and spermidine degradation I: 2, 1
- queuosine biosynthesis III (queuosine salvage): 2, 2
- lipoate biosynthesis and incorporation II: 2, 2
- hydrogen to trimethylamine N-oxide electron transfer: 2, 15
- glycerol-3-phosphate to cytochrome bo oxidase electron transfer: 2, 9
- succinate to cytochrome bd oxidase electron transfer: 2, 14
- NADH to cytochrome bd oxidase electron transfer II: 2, 18
- succinate to cytochrome bo oxidase electron transfer: 2, 14
- proline to cytochrome bo oxidase electron transfer: 2, 6
- NADH to cytochrome bo oxidase electron transfer II: 2, 18
- nitrate reduction VIIIb (dissimilatory): 2, 27
- oleate beta-oxidation (thioesterase-dependent, yeast): 2, 5
- methylphosphonate degradation II: 2, 7
- chitobiose degradation: 2, 6
- caffeine degradation III (bacteria, via demethylation): 2, 8
- theophylline degradation: 2, 8
- lipoate biosynthesis and incorporation I: 2, 2
- succinate to cytochrome c oxidase via plastocyanin: 2, 10
- spermidine biosynthesis I: 2, 2
- assimilatory sulfate reduction III: 2, 4
- lactose and galactose degradation I: 2, 5
- thiamine salvage I: 2, 2
- aminopropanol phosphate biosynthesis II: 2, 1
- trehalose biosynthesis I: 2, 2
- teichuronic acid biosynthesis (B. subtilis 168): 2, 2
- UDP-N-acetyl-alpha-D-mannosaminouronate biosynthesis: 2, 2
- xanthine and xanthosine salvage: 2, 2
- D-xylose degradation I: 2, 2
- L-malate degradation II: 1, 1
- L-carnitine degradation III: 1, 1
- phosphatidate biosynthesis (yeast): 1, 1
- D-malate degradation: 1, 1
- anthranilate degradation I (aerobic): 1, 1
- 2-nitrobenzoate degradation II: 1, 1
- formate oxidation to CO2: 1, 12
- benzoyl-CoA degradation II (anaerobic): 1, 2
- benzoyl-CoA degradation III (anaerobic): 1, 2
- ascorbate glutathione cycle: 1, 1
- ascorbate recycling (cytosolic): 1, 1
- coenzyme B/coenzyme M regeneration I (methanophenazine-dependent): 1, 1
- fructose degradation: 1, 1
- 2-oxobutanoate degradation II: 1, 1
- cyclopropane fatty acid (CFA) biosynthesis: 1, 1
- heparan sulfate biosynthesis: 1, 1
- protein N-glycosylation initial phase (eukaryotic): 1, 1
- protein O-mannosylation I (yeast): 1, 1
- protein O-mannosylation III (mammals, core M3): 1, 1
- protein O-mannosylation II (mammals, core M1 and core M2): 1, 1
- tRNA splicing I: 1, 1
- NAD biosynthesis III (from nicotinamide): 1, 1
- NAD salvage pathway IV (from nicotinamide riboside): 1, 1
- lipid A-core biosynthesis (P. gingivalis): 1, 1
- malonate decarboxylase activation: 1, 1
- gallate biosynthesis: 1, 1
- mannosylglycerate biosynthesis I: 1, 1
- protein N-glycosylation processing phase (plants and animals): 1, 1
- protein N-glycosylation processing phase (yeast): 1, 1
- cellulose and hemicellulose degradation (cellulolosome): 1, 1
- (1,4)-beta-D-xylan degradation: 1, 1
- vancomycin resistance II: 1, 1
- arsenate detoxification II: 1, 1
- roxarsone degradation I: 1, 1
- arsenate detoxification III (mycothiol): 1, 1
- 2,3-dihydroxybenzoate degradation: 1, 1
- protocatechuate degradation III (para-cleavage pathway): 1, 1
- orthanilate degradation: 1, 1
- 2-nitrobenzoate degradation I: 1, 1
- catechol degradation to 2-hydroxypentadienoate II: 1, 1
- 4-amino-3-hydroxybenzoate degradation: 1, 1
- 3-chlorocatechol degradation III (meta pathway): 1, 1
- 2,2'-dihydroxybiphenyl degradation: 1, 1
- 2-amino-3-carboxymuconate semialdehyde degradation to 2-hydroxypentadienoate: 1, 1
- 2-aminophenol degradation: 1, 1
- 4-hydroxy-4-methyl-L-glutamate biosynthesis: 1, 1
- trans-4-hydroxy-L-proline degradation I: 1, 1
- 8-amino-7-oxononanoate biosynthesis III: 1, 2
- triethylamine degradation: 1, 3
- 2-aminoethylphosphonate degradation I: 1, 3
- sulfoacetaldehyde degradation IV: 1, 3
- acetate and ATP formation from acetyl-CoA II: 1, 1
- acetate conversion to acetyl-CoA: 1, 1
- cis-genanyl-CoA degradation: 1, 1
- glycine degradation (Stickland reaction): 1, 3
- pyruvate fermentation to (R)-acetoin II: 1, 6
- polyhydroxybutanoate biosynthesis: 1, 5
- fatty acid biosynthesis initiation (type I): 1, 4
- jadomycin biosynthesis: 1, 4
- phosphate acquisition: 1, 3
- alkane biosynthesis I: 1, 1
- 4-aminobenzoate biosynthesis II: 1, 2
- menaquinol-8 biosynthesis: 1, 1
- L-alanine degradation I: 1, 3
- ansatrienin biosynthesis: 1, 3
- PWY-8072: 1, 3
- acetaldehyde biosynthesis I: 1, 9
- plasmalogen biosynthesis I (aerobic): 1, 1
- melibiose degradation: 1, 2
- putrescine degradation V: 1, 4
- ammonia oxidation I (aerobic): 1, 1
- adenosine nucleotides degradation III: 1, 1
- acridone alkaloid biosynthesis: 1, 2
- 4-hydroxy-2(1H)-quinolone biosynthesis: 1, 2
- putrescine biosynthesis II: 1, 2
- L-arginine degradation IV (arginine decarboxylase/agmatine deiminase pathway): 1, 2
- arginine dependent acid resistance: 1, 2
- parathion degradation: 1, 1
- L-asparagine biosynthesis II: 1, 2
- L-asparagine biosynthesis I: 1, 1
- L-aspartate biosynthesis: 1, 4
- L-aspartate degradation I: 1, 4
- L-asparagine degradation I: 1, 3
- beta-alanine biosynthesis III: 1, 1
- ATP biosynthesis: 1, 13
- glycine betaine biosynthesis II (Gram-positive bacteria): 1, 2
- trehalose degradation III: 1, 1
- kojibiose degradation: 1, 1
- lactose degradation III: 1, 1
- anteiso-branched-chain fatty acid biosynthesis: 1, 1
- L-isoleucine degradation II: 1, 1
- L-leucine degradation IV (Stickland reaction): 1, 1
- odd iso-branched-chain fatty acid biosynthesis: 1, 1
- L-leucine degradation III: 1, 1
- even iso-branched-chain fatty acid biosynthesis: 1, 1
- L-valine degradation II: 1, 1
- 4-chlorocatechol degradation: 1, 2
- 3-chlorocatechol degradation II (ortho): 1, 2
- methanol oxidation to formaldehyde IV: 1, 2
- cellulose biosynthesis: 1, 3
- salinosporamide A biosynthesis: 1, 2
- L-phenylalanine biosynthesis II: 1, 2
- L-tyrosine biosynthesis II: 1, 2
- L-tyrosine biosynthesis III: 1, 2
- bacilysin biosynthesis: 1, 2
- UTP and CTP dephosphorylation II: 1, 1
- starch degradation IV: 1, 1
- pyrimidine nucleobases salvage II: 1, 1
- arsenite to oxygen electron transfer (via azurin): 1, 2
- arsenite oxidation I (respiratory): 1, 2
- D-arabinose degradation II: 1, 1
- alginate degradation: 1, 2
- phosphatidate metabolism, as a signaling molecule: 1, 2
- 1,4-dichlorobenzene degradation: 1, 2
- NADH to dimethyl sulfoxide electron transfer: 1, 6
- PWY-8188: 1, 2
- PWY-8274: 1, 2
- demethylmenaquinol-8 biosynthesis I: 1, 1
- fatty acid beta-oxidation III (unsaturated, odd number): 1, 3
- shinorine biosynthesis: 1, 4
- colibactin biosynthesis: 1, 4
- methyl-coenzyme M oxidation to CO2: 1, 1
- methanogenesis from H2 and CO2: 1, 1
- methyl phomopsenoate biosynthesis: 1, 1
- sucrose degradation VII (sucrose 3-dehydrogenase): 1, 2
- D-galactarate degradation II: 1, 2
- GDP-D-perosamine biosynthesis: 1, 1
- GDP-D-rhamnose biosynthesis: 1, 1
- GDP-mycosamine biosynthesis: 1, 1
- GDP-N-formyl-alpha-D-perosamine biosynthesis: 1, 1
- GDP-6-deoxy-D-talose biosynthesis: 1, 1
- PWY-8225: 1, 1
- 2-O-alpha-mannosyl-D-glycerate degradation: 1, 2
- Shigella boydii serotype 6 O antigen biosynthesis: 1, 1
- Escherichia coli serotype O:107 O antigen biosynthesis: 1, 1
- Escherichia coli serotype O:169 O antigen biosynthesis: 1, 1
- Escherichia coli serotype O:77/Salmonella enterica serotype O:6,14 O antigen biosynthesis: 1, 1
- Escherichia coli serotype O:177 O antigen biosynthesis: 1, 1
- Escherichia coli serotype O:7 O antigen biosynthesis: 1, 1
- Escherichia coli serotype O:128 O antigen biosynthesis: 1, 1
- Escherichia coli serotype O:157/Salmonella enterica serotype O:30 O antigen biosynthesis: 1, 1
- Escherichia coli serotype O:117 O antigen biosynthesis: 1, 1
- Escherichia coli serotype O:149/Shigella boydii serotype O1 O antigen biosynthesis: 1, 1
- Salmonella enterica serotype O:39 O antigen biosynthesis: 1, 1
- Escherichia coli serotype O:127 O antigen biosynthesis: 1, 1
- Escherichia coli serotype O:15 O antigen biosynthesis: 1, 1
- Salmonella enterica serotype O:18 O antigen biosynthesis: 1, 1
- Escherichia coli serotype O:49 O antigen biosynthesis: 1, 1
- Escherichia coli serotype O:21/Salmonella enterica serotype O:38 O antigen biosynthesis: 1, 1
- Escherichia coli serotype O:2 O antigen biosynthesis: 1, 1
- Salmonella enterica serotype O:6,7 O antigen biosynthesis: 1, 1
- Escherichia coli serotype O:9 O antigen biosynthesis: 1, 1
- Escherichia coli serotype O:183/Shigella boydii serotype O:10 O antigen biosynthesis: 1, 1
- Escherichia coli serotype O:86 O antigen biosynthesis: 1, 1
- Salmonella enterica serotype O:13 O antigen biosynthesis: 1, 1
- Escherichia coli serotype O:71/Salmonella enterica serotype O:28ac O antigen biosynthesis: 1, 1
- Escherichia coli serotype O:50 O antigen biosynthesis: 1, 1
- Escherichia coli serotype O:152 O antigen biosynthesis: 1, 1
- Escherichia coli serotype O:52 O antigen biosynthesis: 1, 1
- Escherichia coli serotype O:111/Salmonella enterica serotype O:35 O antigen biosynthesis: 1, 1
- Escherichia coli serotype O:9a O antigen biosynthesis: 1, 1
- Escherichia coli serotype O:8 O antigen biosynthesis: 1, 1
- Escherichia coli serotype O:51/Salmonella enterica serotype O:57 O antigen biosynthesis: 1, 1
- Escherichia coli serotype O:104 O antigen biosynthesis: 1, 1
- Escherichia coli serotype O:55/Salmonella enterica serotype O:50 O antigen biosynthesis: 1, 1
- Escherichia coli serotype O:56 O antigen biosynthesis: 1, 1
- D-glucarate degradation II: 1, 2
- D-gluconate degradation: 1, 1
- L-glutamate biosynthesis II: 1, 1
- L-glutamate degradation X: 1, 1
- ethene biosynthesis IV (engineered): 1, 1
- L-glutamate degradation I: 1, 1
- L-glutamine degradation II: 1, 5
- L-asparagine biosynthesis III (tRNA-dependent): 1, 14
- glutaminyl-tRNAgln biosynthesis via transamidation: 1, 14
- L-glutamine degradation I: 1, 14
- ammonia assimilation cycle I: 1, 1
- ammonia assimilation cycle II: 1, 1
- L-glutamine biosynthesis I: 1, 1
- ergothioneine biosynthesis I (bacteria): 1, 2
- homoglutathione biosynthesis: 1, 2
- L-glutamate degradation IX (via 4-aminobutanoate): 1, 2
- L-glutamate biosynthesis III: 1, 6
- glycolate and glyoxylate degradation III: 1, 3
- glycine betaine degradation II (mammalian): 1, 1
- glycine biosynthesis I: 1, 1
- geranyl diphosphate biosynthesis: 1, 1
- linalool biosynthesis I: 1, 1
- viridicatumtoxin biosynthesis: 1, 1
- ipsdienol biosynthesis: 1, 1
- (3R)-linalool biosynthesis: 1, 1
- (3S)-linalool biosynthesis: 1, 1
- glutathionylspermidine biosynthesis: 1, 2
- preQ0 biosynthesis: 1, 2
- L-arginine degradation X (arginine monooxygenase pathway): 1, 2
- guanine and guanosine salvage III: 1, 1
- 6-hydroxymethyl-dihydropterin diphosphate biosynthesis V (Pyrococcus): 1, 1
- heme a biosynthesis: 1, 1
- acyl carrier protein activation: 1, 3
- L-methionine salvage from L-homocysteine: 1, 2
- hydrogen production VIII: 1, 9
- hydrogen production III: 1, 9
- 4-hydroxymandelate degradation: 1, 2
- L-serine biosynthesis II: 1, 1
- salicylate biosynthesis I: 1, 2
- Kdo transfer to lipid IVA II: 1, 1
- Kdo transfer to lipid IVA I: 1, 1
- lactose degradation II: 1, 3
- L-lactaldehyde degradation (aerobic): 1, 2
- L-rhamnose degradation II: 1, 2
- L-lactaldehyde degradation (anaerobic): 1, 1
- hydrogen sulfide biosynthesis II (mammalian): 1, 2
- aminopropylcadaverine biosynthesis: 1, 2
- desferrioxamine E biosynthesis: 1, 2
- lupanine biosynthesis: 1, 2
- bisucaberin biosynthesis: 1, 2
- desferrioxamine B biosynthesis: 1, 2
- PWY0-1601: 1, 2
- mupirocin biosynthesis: 1, 1
- fatty acid biosynthesis (plant mitochondria): 1, 1
- L-arabinose degradation IV: 1, 2
- D-xylose degradation IV: 1, 2
- mandelate degradation I: 1, 2
- mannitol degradation I: 1, 1
- mannitol biosynthesis: 1, 1
- mannitol degradation II: 1, 1
- PWY3O-1743: 1, 1
- L-cysteine degradation III: 1, 1
- phenylmercury acetate degradation: 1, 1
- L-histidine degradation III: 1, 1
- L-glutamate degradation VI (to pyruvate): 1, 1
- propanoyl CoA degradation I: 1, 1
- S-methyl-5'-thioadenosine degradation I: 1, 1
- S-methyl-5'-thioadenosine degradation IV: 1, 1
- catechol degradation to beta-ketoadipate: 1, 2
- myo-inositol biosynthesis: 1, 2
- N-acetylglucosamine degradation II: 1, 1
- PWY-8148: 1, 1
- menaquinol-4 biosynthesis II: 1, 13
- aldoxime degradation: 1, 2
- ammonia oxidation II (anaerobic): 1, 1
- nitrate reduction VII (denitrification): 1, 1
- nitrifier denitrification: 1, 1
- nitrite-dependent anaerobic methane oxidation: 1, 1
- nitrogen fixation I (ferredoxin): 1, 1
- L-ornithine degradation II (Stickland reaction): 1, 2
- putrescine biosynthesis III: 1, 3
- syringate degradation: 1, 3
- chloramphenicol biosynthesis: 1, 3
- phosphopantothenate biosynthesis II: 1, 2
- superpathway of coenzyme A biosynthesis III (mammals): 1, 2
- Methanobacterium thermoautotrophicum biosynthetic metabolism: 1, 1
- sucrose biosynthesis III: 1, 1
- D-sorbitol biosynthesis I: 1, 1
- phenylethanol degradation: 1, 1
- phenylethylamine degradation II: 1, 1
- styrene degradation: 1, 1
- sulfoacetaldehyde degradation I: 1, 4
- sulfolactate degradation II: 1, 4
- superpathway of phospholipid biosynthesis II (plants): 1, 1
- 3-phosphoinositide degradation: 1, 1
- CDP-6-deoxy-D-gulose biosynthesis: 1, 1
- 3-dimethylallyl-4-hydroxybenzoate biosynthesis: 1, 1
- beta-alanine biosynthesis II: 1, 1
- (S)-propane-1,2-diol degradation: 1, 3
- PRPP biosynthesis: 1, 1
- 4-amino-2-methyl-5-diphosphomethylpyrimidine biosynthesis: 1, 1
- PWY-8275: 1, 1
- pyruvate fermentation to acetate I: 1, 1
- PWY-8189: 1, 1
- pyruvate fermentation to acetate VII: 1, 1
- superpathway of glycolysis, pyruvate dehydrogenase, TCA, and glyoxylate bypass: 1, 3
- queuosine biosynthesis II (queuine salvage): 1, 1
- pentose phosphate pathway (oxidative branch) II: 1, 2
- succinate fermentation to butanoate: 1, 3
- dimethylsulfoniopropanoate biosynthesis III (algae and phytoplankton): 1, 1
- L-homomethionine biosynthesis: 1, 1
- acrylonitrile degradation I: 1, 3
- NADH to fumarate electron transfer: 1, 4
- roseoflavin biosynthesis: 1, 1
- ribose phosphorylation: 1, 2
- putrescine degradation III: 1, 1
- 4-methylcatechol degradation (ortho cleavage): 1, 1
- L-phenylalanine degradation VI (Stickland reaction): 1, 6
- phenylacetate degradation II (anaerobic): 1, 1
- penicillin G and penicillin V biosynthesis: 1, 1
- superpathway of sulfide oxidation (Acidithiobacillus ferrooxidans): 1, 0
- D-myo-inositol (1,4,5)-trisphosphate degradation: 1, 2
- salicortin biosynthesis: 1, 1
- benzoate biosynthesis I (CoA-dependent, beta-oxidative): 1, 1
- 8-amino-7-oxononanoate biosynthesis II: 1, 2
- 8-amino-7-oxononanoate biosynthesis IV: 1, 2
- sulfolactate degradation III: 1, 4
- coenzyme M biosynthesis II: 1, 4
- (R)-cysteate degradation: 1, 4
- acetan biosynthesis: 1, 1
- xanthan biosynthesis: 1, 1
- hydrogen production V: 1, 6
- superpathway of photosynthetic hydrogen production: 1, 1
- 1,4-dihydroxy-6-naphthoate biosynthesis II: 1, 1
- starch degradation II: 1, 1
- thiamine diphosphate biosynthesis III (Staphylococcus): 1, 1
- 4-hydroxyacetophenone degradation: 1, 1
- UDP-N-acetyl-alpha-D-quinovosamine biosynthesis: 1, 3
- 2-acetamido-4-amino-2,4,6-trideoxy-alpha-D-galactosyl-diphospho-ditrans,octacis-undecaprenol biosynthesis: 1, 3
- UDP-N,N'-diacetylbacillosamine biosynthesis: 1, 3
- UDP-N-acetyl-alpha-D-fucosamine biosynthesis: 1, 3
- UDP-yelosamine biosynthesis: 1, 3
- heptadecane biosynthesis: 1, 1
- tunicamycin biosynthesis: 1, 5
- indole-3-acetate biosynthesis V (bacteria and fungi): 1, 1
- indole glucosinolate activation (herbivore attack): 1, 1
- baicalein degradation (hydrogen peroxide detoxification): 1, 2
- methylwyosine biosynthesis: 1, 1
- 7-(3-amino-3-carboxypropyl)-wyosine biosynthesis: 1, 1
- L-ascorbate biosynthesis IV (animals, D-glucuronate pathway): 1, 0
- UDP-alpha-D-glucuronate biosynthesis (from myo-inositol): 1, 0
- D-glucuronate degradation I: 1, 0
- UDP-alpha-D-galacturonate biosynthesis II (from D-galacturonate): 1, 0
- D-galacturonate degradation IV: 1, 0
- L-ascorbate biosynthesis VII (plants, D-galacturonate pathway): 1, 0
- L-ascorbate biosynthesis V (euglena, D-galacturonate pathway): 1, 0
- D-arabinose degradation III: 1, 0
- lincomycin A biosynthesis: 1, 0
- (5R)-carbapenem carboxylate biosynthesis: 1, 1
- iron reduction and absorption: 1, 0
- 2-chloroacrylate degradation I: 1, 1
- cyclic electron flow: 1, 1
- Rapoport-Luebering glycolytic shunt: 1, 3
- glycerol-3-phosphate to hydrogen peroxide electron transport: 1, 4
- nitrate reduction I (denitrification): 1, 1
- starch degradation I: 1, 4
- ursodeoxycholate biosynthesis (bacteria): 1, 1
- 5-hexynoate biosynthesis: 1, 1
- protein N-glycosylation (Haloferax volcanii): 1, 1
- L-cysteine biosynthesis II (tRNA-dependent): 1, 4
- phylloquinol biosynthesis: 1, 1
- triclosan resistance: 1, 1
- echinomycin and triostin A biosynthesis: 1, 2
- matairesinol biosynthesis: 1, 2
- justicidin B biosynthesis: 1, 2
- sesamin biosynthesis: 1, 2
- cholesterol degradation to androstenedione III (anaerobic): 1, 1
- cholesterol degradation to androstenedione II (cholesterol dehydrogenase): 1, 1
- superpathway of tetrathionate reduction (Salmonella typhimurium): 1, 4
- superpathway of thiosulfate metabolism (Desulfovibrio sulfodismutans): 1, 4
- sulfur oxidation IV (intracellular sulfur): 1, 4
- lupulone and humulone biosynthesis: 1, 1
- colupulone and cohumulone biosynthesis: 1, 1
- adlupulone and adhumulone biosynthesis: 1, 1
- 5-oxo-L-proline metabolism: 1, 0
- sulfide oxidation IV (metazoa): 1, 5
- petrobactin biosynthesis: 1, 2
- vitamin K-epoxide cycle: 1, 1
- periplasmic disulfide bond formation: 1, 1
- cellulose degradation II (fungi): 1, 4
- shikimate degradation II: 1, 1
- D-gulosides conversion to D-glucosides: 1, 8
- chlorpyrifos degradation: 1, 1
- toluene degradation II (aerobic) (via 4-methylcatechol): 1, 1
- arsenite methylation (bacterial): 1, 0
- arsenic detoxification (mammals): 1, 0
- pectin degradation I: 1, 1
- succinoglycan biosynthesis: 1, 1
- 9-decynoate biosynthesis: 1, 1
- cytidylyl molybdenum cofactor sulfurylation: 1, 3
- cyanophycin metabolism: 1, 1
- acrylate degradation II: 1, 1
- Kdo transfer to lipid IVA (P. gingivalis): 1, 1
- xanthommatin biosynthesis: 1, 2
- acetoin degradation: 1, 2
- gallate degradation II: 1, 1
- gallate degradation I: 1, 1
- 24-epi-campesterol, fucosterol, and clionasterol biosynthesis (diatoms): 1, 1
- phytosterol biosynthesis (plants): 1, 1
- trehalose biosynthesis V: 1, 1
- acetaldehyde biosynthesis II: 1, 1
- beta-alanine biosynthesis IV: 1, 2
- beta-alanine biosynthesis I: 1, 2
- spermine and spermidine degradation II: 1, 0
- gamma-glutamyl cycle: 1, 1
- fluorene degradation I: 1, 0
- carbazole degradation: 1, 0
- sterculate biosynthesis: 1, 1
- L-histidine degradation V: 1, 2
- glycogen biosynthesis II (from UDP-D-Glucose): 1, 1
- 2-oxoisovalerate decarboxylation to isobutanoyl-CoA: 1, 2
- alkane biosynthesis II: 1, 2
- long-chain fatty acid activation: 1, 2
- wax esters biosynthesis II: 1, 2
- oleate beta-oxidation (isomerase-dependent, yeast): 1, 2
- galactosylcyclitol biosynthesis: 1, 1
- bis(tungstenpterin) cofactor biosynthesis: 1, 1
- aromatic biogenic amine degradation (bacteria): 1, 3
- betanidin degradation: 1, 2
- methyl parathion degradation: 1, 1
- paraoxon degradation: 1, 1
- diethylphosphate degradation: 1, 2
- 4-nitrotoluene degradation II: 1, 1
- ethiin metabolism: 1, 0
- (Z)-phenylmethanethial S-oxide biosynthesis: 1, 0
- propanethial S-oxide biosynthesis: 1, 0
- methiin metabolism: 1, 0
- alliin metabolism: 1, 0
- isopropylamine degradation: 1, 7
- PWY-8120: 1, 1
- itaconate degradation: 1, 1
- octaprenyl diphosphate biosynthesis: 1, 1
- menaquinol-7 biosynthesis: 1, 1
- menaquinol-6 biosynthesis: 1, 1
- dibenzothiophene desulfurization: 1, 5
- sphingosine and sphingosine-1-phosphate metabolism: 1, 2
- stearate biosynthesis I (animals and fungi): 1, 2
- ceramide and sphingolipid recycling and degradation (yeast): 1, 2
- linoleate biosynthesis II (animals): 1, 2
- oleate biosynthesis I (plants): 1, 2
- dimethylsulfoniopropanoate biosynthesis II (Spartina): 1, 2
- dimethylsulfoniopropanoate biosynthesis I (Wollastonia): 1, 2
- arsenate detoxification III: 1, 3
- arsenic detoxification (plants): 1, 3
- 3,5-dichlorocatechol degradation: 1, 2
- 3-chlorocatechol degradation I (ortho): 1, 2
- 4,5-dichlorocatechol degradation: 1, 2
- 3,4,6-trichlorocatechol degradation: 1, 2
- DIBOA-glucoside biosynthesis: 1, 2
- guanylyl molybdenum cofactor biosynthesis: 1, 2
- taurine degradation IV: 1, 1
- tRNA-uridine 2-thiolation (thermophilic bacteria): 1, 3
- tRNA-uridine 2-thiolation (cytoplasmic): 1, 3
- tRNA-uridine 2-thiolation (mammalian mitochondria): 1, 3
- tRNA-uridine 2-thiolation (yeast mitochondria): 1, 3
- L-alanine biosynthesis III: 1, 3
- methanol oxidation to carbon dioxide: 1, 6
- nitrate reduction VIII (dissimilatory): 1, 14
- hydrogen oxidation I (aerobic): 1, 11
- GDP-D-glycero-alpha-D-manno-heptose biosynthesis: 1, 1
- candicidin biosynthesis: 1, 4
- NADH to trimethylamine N-oxide electron transfer: 1, 2
- D-lactate to cytochrome bo oxidase electron transfer: 1, 5
- pseudouridine degradation: 1, 11
- autoinducer AI-2 degradation: 1, 1
- cis-zeatin biosynthesis: 1, 1
- alkylnitronates degradation: 1, 2
- 5'-deoxyadenosine degradation II: 1, 1
- actinorhodin biosynthesis: 1, 7
- succinate to plastoquinol oxidase: 1, 9
- ergosterol biosynthesis I: 1, 1
- hypotaurine degradation: 1, 1
- leukotriene biosynthesis: 1, 1
- indole-3-acetate biosynthesis III (bacteria): 1, 3
- indole-3-acetate biosynthesis IV (bacteria): 1, 3
- S-adenosyl-L-methionine biosynthesis: 1, 1
- L-methionine degradation I (to L-homocysteine): 1, 1
- ethylene biosynthesis I (plants): 1, 1
- 2'-deoxymugineic acid phytosiderophore biosynthesis: 1, 1
- spermine biosynthesis: 1, 1
- sedoheptulose bisphosphate bypass: 1, 3
- sphingolipid biosynthesis (plants): 1, 1
- ceramide de novo biosynthesis: 1, 1
- D-cycloserine biosynthesis: 1, 1
- N-3-oxalyl-L-2,3-diaminopropanoate biosynthesis: 1, 1
- shikimate degradation I: 1, 1
- D-sorbitol degradation II: 1, 1
- indolmycin biosynthesis: 1, 0
- 4-aminobutanoate degradation IV: 1, 1
- N-methylpyrrolidone degradation: 1, 1
- nicotine degradation II (pyrrolidine pathway): 1, 1
- assimilatory sulfate reduction II: 1, 2
- sulfite oxidation III: 1, 2
- thiamine diphosphate biosynthesis IV (eukaryotes): 1, 1
- acyl-CoA hydrolysis: 1, 4
- thioredoxin pathway: 1, 1
- thiosulfate disproportionation IV (rhodanese): 1, 5
- L-threonine degradation V: 1, 5
- glycine biosynthesis IV: 1, 1
- oleandomycin activation/inactivation: 1, 2
- trehalose biosynthesis III: 1, 1
- indole-3-acetate biosynthesis VI (bacteria): 1, 5
- L-tryptophan degradation IV (via indole-3-lactate): 1, 5
- L-tryptophan degradation VIII (to tryptophol): 1, 5
- L-tryptophan degradation XIII (Stickland reaction): 1, 5
- (S)-reticuline biosynthesis I: 1, 5
- L-tyrosine degradation III: 1, 5
- 4-hydroxyphenylpyruvate biosynthesis: 1, 5
- L-tyrosine degradation V (Stickland reaction): 1, 5
- L-tyrosine degradation II: 1, 5
- atromentin biosynthesis: 1, 5
- 4-hydroxybenzoate biosynthesis I (eukaryotes): 1, 5
- L-tyrosine degradation I: 1, 5
- L-tyrosine degradation IV (to 4-methylphenol): 1, 5
- rosmarinic acid biosynthesis I: 1, 5
- UDP-alpha-D-xylose biosynthesis: 1, 1
- UDP-N-acetyl-D-galactosamine biosynthesis I: 1, 1
- colanic acid building blocks biosynthesis: 1, 3
- mycolyl-arabinogalactan-peptidoglycan complex biosynthesis: 1, 3
- UDP-alpha-D-galactose biosynthesis: 1, 3
- superpathway of UDP-glucose-derived O-antigen building blocks biosynthesis: 1, 3
- UDP-alpha-D-glucuronate biosynthesis (from UDP-glucose): 1, 1
- pyrimidine nucleobases salvage I: 1, 1
- allantoin degradation to glyoxylate II: 1, 1
- allantoin degradation to glyoxylate III: 1, 1
- allantoin degradation to glyoxylate I: 1, 1
- D-arabitol degradation: 1, 1
- xylitol degradation: 1, 1